Pathway: Mismatch repair - Streptococcus pyogenes M1 GAS (serotype M1)
KEGG pathway spy03430
Organism: Streptococcus pyogenes M1 GAS (serotype M1) (Prokaryotes > Bacteria > Bacilli > Streptococcus)
Derived from the reference map by orthology, which does not show that the pathway is active here.
Class: Genetic Information Processing > Replication and repair

Genes
mutS (SPy_2148): putative DNA mismatch repair protein [K03555]
mutS2 (SPy_1837): putative DNA mismatch repair protein [K07456]
mutL (SPy_2121): putative DNA mismatch repair protein [K03572]
pcrA (SPy_1267): putative ATP-dependent DNA helicase [K03657; EC 5.6.2.4]
xseA (SPy_1500): putative exodeoxyribonuclease VII (large subunit) [K03601; EC 3.1.11.6]
xseB (SPy_1499): exodeoxyribonuclease VII (small subunit) [K03602; EC 3.1.11.6]
recJ (SPy_0926): putative single-strand DNA-specific exonuclease [K07462; EC 3.1.-.-]
SPy_1830: putative single strand binding protein - phage associated [K03111]
dnaE (SPy_1284): putative DNA polymerase III (alpha subunit) [K02337; EC 2.7.7.7]
polC (SPy_1961): DNA polymerase III (alpha subunit) [K03763; EC 2.7.7.7]
dnaN (SPy_0003): beta subunit of DNA polymerase III [K02338; EC 2.7.7.7]
dnaX (SPy_1364): DNA polymerase III subunits gamma / tau [K02343; EC 2.7.7.7]
holA (SPy_1407): DNA polymerase III delta subunit [K02340; EC 2.7.7.7]
SPy_0400: putative DNA polymerase III delta' subunit [K02341; EC 2.7.7.7]
dnaQ (SPy_1864): putative DNA polymerase III epsilon subunit [K02342; EC 2.7.7.7]
lig (SPy_0751): putative DNA ligase [K01972; EC 6.5.1.2]
